# De Novo Triacylglycerol Biosynthesis TG(18:3(6Z,9Z,12Z)/20:1(11Z)/18:4(6Z,9Z,12Z,15Z)) (SMP0156934, PW158603)

Organism: Bos taurus
Category: Metabolite Pathway / Metabolic
Propagated by homology from SMP0024551

## Description
A triglyceride (TG, triacylglycerol, TAG, or triacylglyceride) is an ester derived from glycerol and three fatty acids. Triglycerides are the main constituents of body fat in humans and other animals, as well as vegetable fat. They are also present in the blood to enable the bidirectional transference of adipose fat and blood glucose from the liver, and are a major component of human skin oils. (Wikipedia) De novo biosynthesis of triglycerides is also known as the phosphatidic acid pathway, and it is mainly associated with the liver and adipose tissue. All membrane-localized enzymes are coloured dark green in the image. First, dihydroxyacetone phosphate (or glycerone phosphate) from glycolysis is used by the cytosolic enzyme glycerol-3-phosphate dehydrogenase [NAD(+)] to synthesize sn-glycerol 3-phosphate. Second, the mitochondrial outer membrane enzyme glycerol-3-phosphate acyltransferase esterifies an acyl-group to the sn-1 position of sn-glycerol 3-phosphate to form 1-acyl-sn-glycerol 3-phosphate (lysophosphatidic acid or LPA). The next three steps are localized to the endoplasmic reticulum membrane. The enzyme 1-acyl-sn-glycerol-3-phosphate acyltransferase converts LPA into phosphatidic acid (1,2-diacyl-sn-glycerol 3-phosphate) by esterifying an acyl-group to the sn-2 position of the glycerol backbone. Next, magnesium-dependent phosphatidate phosphatase catalyzes the conversion of phosphatidic acid into diacylglycerol. Last, the enzyme diacylglycerol O-acyltransferase synthesizes triacylglycerol from diacylglycerol and a fatty acyl-CoA.

## Reactions among these elements
1. Dihydroxyacetone phosphate + NADH => Glycerol 3-phosphate + NAD; enzyme: Glycerol-3-phosphate dehydrogenase [NAD(+)], cytoplasmic (GPD1)
2. γ-Linolenoyl-CoA + Glycerol 3-phosphate => Coenzyme A + LysoPA(18:3(6Z,9Z,12Z)/0:0); enzyme: Glycerol-3-phosphate acyltransferase (GNPAT)
3. LysoPA(18:3(6Z,9Z,12Z)/0:0) + Gondoyl-CoA => Coenzyme A + PA(18:3(6Z,9Z,12Z)/20:1(11Z)); enzyme: 1-Acyl-sn-glycerol-3-phosphate acyltransferase (AGPAT1)
4. PA(18:3(6Z,9Z,12Z)/20:1(11Z)) + Water => DG(18:3(6Z,9Z,12Z)/20:1(11Z)/0:0) + Phosphate; enzyme: Phosphatidate phosphatase
5. DG(18:3(6Z,9Z,12Z)/20:1(11Z)/0:0) + Stearidonoyl-CoA => TG(18:3(6Z,9Z,12Z)/20:1(11Z)/18:4(6Z,9Z,12Z,15Z)) + Coenzyme A; enzyme: Diacylglycerol O-acyltransferase

## Proteins
Glycerol-3-phosphate dehydrogenase [NAD(+)], cytoplasmic (GPD1, Q5EA88)

## Metabolites
Coenzyme A; DG(18:3(6Z,9Z,12Z)/20:1(11Z)/0:0); Dihydroxyacetone phosphate; Glycerol 3-phosphate; Gondoyl-CoA; Hydrogen Ion; LysoPA(18:3(6Z,9Z,12Z)/0:0); NAD; NADH; PA(18:3(6Z,9Z,12Z)/20:1(11Z)); Phosphate; Stearidonoyl-CoA; TG(18:3(6Z,9Z,12Z)/20:1(11Z)/18:4(6Z,9Z,12Z,15Z)); Water; γ-Linolenoyl-CoA

## References
PMID 16305752, PMID 16276094, PMID 11860120, PMID 19393038, PMID 11827942, PMID 12077321